AGORA2 Bacteroides ovatus ATCC 8483: Nucleotide salvage pathway
Organism: Bacteroides ovatus ATCC 8483
4 reactions and 3 genes.

- Adenine + 5-Phospho-alpha-D-ribose 1-diphosphate → AMP + Diphosphate in the cytosol. Adenine Phosphoribosyltransferase (EC 2.4.2.7, 2.4.2.8), encoded by 411476.11.peg.989. Rhea 16612; KEGG R00190; MetaNetX MNXR95482.
- Guanine + 5-Phospho-alpha-D-ribose 1-diphosphate → GMP + Diphosphate in the cytosol. Guanine Phosphoribosyltransferase (EC 2.4.2.22, 2.4.2.7, 2.4.2.8), encoded by 411476.11.peg.4442. Rhea 25427; KEGG R01229; MetaNetX MNXR100409.
- Hypoxanthine + 5-Phospho-alpha-D-ribose 1-diphosphate → IMP + Diphosphate in the cytosol. Hypoxanthine Phosphoribosyltransferase (Hypoxanthine) (EC 2.4.2.8), encoded by 411476.11.peg.4442. Rhea 17976; KEGG R01132; MetaNetX MNXR100752.
- 5-Phospho-alpha-D-ribose 1-diphosphate + uracil → Diphosphate + UMP in the cytosol. uracil phosphoribosyltransferase (EC 2.4.2.9), encoded by 411476.11.peg.732. KEGG R00966; MetaNetX MNXR105142.